Pathway: Biosynthesis of secondary metabolites - Miscanthus floridulus (part 5 of 6)
KEGG pathway mflo01110
Organism: Miscanthus floridulus (Eukaryotes > Plants > Monocots > Grass family)
Projected from a reference pathway through KEGG orthologs, so not all of it need apply to this organism.

[Further reactions]
* Links D-Glyceraldehyde and D-Glycerate. D-Glyceraldehyde + NAD+ + H2O <=> D-Glycerate + NADH + H+ (R01752, EC 1.2.1.3). Catalysed by aldehyde dehydrogenase (NAD+): 136474464, 136474487, 136481633, 136481640, 136486456, 136492220, 136497237, 136497409, 136508151, 136520222, 136527174, 136547525, 136547571; aldehyde dehydrogenase family 7 member A1: 136535291, 136541987, 136549888.
* Links Triacylglycerol and 1,2-Diacyl-sn-glycerol. Triacylglycerol + H2O <=> 1,2-Diacyl-sn-glycerol + Fatty acid (R02250, EC 3.1.1.3). Catalysed by TAG lipase / steryl ester hydrolase / phospholipase A2 / LPA acyltransferase: 136450474, 136450596, 136459058.
* 1,2-Diacyl-sn-glycerol <=> Phosphatidate. Phosphatidate + H2O <=> 1,2-Diacyl-sn-glycerol + Orthophosphate (R02239, EC 3.1.3.4). Catalysed by phosphatidate phosphatase LPIN: 136484337, 136487045, 136487389, 136518649; diacylglycerol diphosphate phosphatase / phosphatidate phosphatase: 136450378, 136450379, 136451679, 136452751, 136456350, 136477271, 136499030, 136512197, 136513283, 136520695, 136520823, 136521747, 136521763, 136528037, 136541840.
* Phosphatidylserine <=> Phosphatidylethanolamine. Phosphatidylserine <=> Phosphatidylethanolamine + CO2 (R02055, EC 4.1.1.65). Catalysed by phosphatidylserine decarboxylase: 136450956, 136454061, 136454114, 136459956, 136535855.
* Phosphatidylethanolamine <=> Phosphatidate. Phosphatidylethanolamine + H2O <=> Ethanolamine + Phosphatidate (R02051, EC 3.1.4.4). Catalysed by phospholipase D1/2: 136449893, 136450401, 136461667, 136461676, 136485664, 136485808, 136497939, 136510205, 136510465, 136512898, 136513187, 136516422, 136516826, 136520640, 136527454, 136528274, 136528516, 136528999, 136530146, 136531754, 136531757, 136535792, 136536110, 136541601, 136541622, 136541623, 136542213, 136546251, 136550083, 136551800; phospholipase D3/4: 136522216, 136522265, 136529253, 136529310.
* Phosphatidate <=> CDP-diacylglycerol. CTP + Phosphatidate <=> Diphosphate + CDP-diacylglycerol (R01799, EC 2.7.7.41). Catalysed by phosphatidate cytidylyltransferase: 136449597, 136450467, 136456582, 136461800, 136462534, 136462642, 136532177, 136551607.
* Phosphatidylcholine <=> Phosphatidate. Phosphatidylcholine + H2O <=> Phosphatidate + Choline (R01310, EC 3.1.4.4). Catalysed by phospholipase D1/2: 136449893, 136450401, 136461667, 136461676, 136485664, 136485808, 136497939, 136510205, 136510465, 136512898, 136513187, 136516422, 136516826, 136520640, 136527454, 136528274, 136528516, 136528999, 136530146, 136531754, 136531757, 136535792, 136536110, 136541601, 136541622, 136541623, 136542213, 136546251, 136550083, 136551800; phospholipase D3/4: 136522216, 136522265, 136529253, 136529310.
* Phosphatidate <=> 1-Acyl-sn-glycerol 3-phosphate. Phosphatidate + CoA <=> 1-Acyl-sn-glycerol 3-phosphate + Acyl-CoA (R02241, EC 2.3.1.51). Catalysed by 1-acyl-sn-glycerol-3-phosphate acyltransferase: 136538909, 136538936; lysocardiolipin and lysophospholipid acyltransferase: 136450538, 136450630, 136513853, 136517324; lysophospholipid acyltransferase: 136467439, 136477389; lysophosphatidic acid acyltransferase / lysophosphatidylinositol acyltransferase: 136482707, 136483016; TAG lipase / steryl ester hydrolase / phospholipase A2 / LPA acyltransferase: 136450474, 136450596, 136459058.
* Phosphatidylcholine <=> 1,2-Diacyl-sn-glycerol. Phosphatidylcholine + H2O <=> 1,2-Diacyl-sn-glycerol + Choline phosphate (R01312, EC 3.1.4.3). Catalysed by phospholipase C: 136457959, 136459934, 136487222, 136494630, 136498783, 136499853, 136515116, 136515139, 136515362, 136517524, 136518756, 136530563, 136530564.
* 1,2-Diacyl-sn-glycerol <=> Phosphatidate. ATP + 1,2-Diacyl-sn-glycerol <=> ADP + Phosphatidate (R02240, EC 2.7.1.107). Catalysed by diacylglycerol kinase (ATP): 136450632, 136453190, 136459131, 136459162, 136476310, 136478224, 136478239, 136491546, 136492414, 136497651, 136500502, 136501820, 136504887, 136504907, 136506790, 136532722, 136539526, 136539609, 136541977.
* Links 1,2-Diacyl-sn-glycerol and Triacylglycerol. Phospholipid + 1,2-Diacyl-sn-glycerol <=> Lysophospholipid + Triacylglycerol (R05333, EC 2.3.1.158). Catalysed by phospholipid:diacylglycerol acyltransferase: 136541993.
* Links Triacylglycerol and 1,2-Diacyl-sn-glycerol. Triacylglycerol + CoA <=> 1,2-Diacyl-sn-glycerol + Acyl-CoA (R02251, EC 2.3.1.20). Catalysed by diacylglycerol O-acyltransferase 1: 136520730, 136523045, 136527157; diacylglycerol O-acyltransferase 2, plant: 136464266, 136464327, 136528065; diacylglycerol O-acyltransferase 3, plant: 136511977, 136512057, 136516809, 136530759; diacylglycerol/phytol O-acyltransferase: 136456044, 136546578, 136549999.
* Links 1,2-Diacyl-sn-glycerol and Sulfoquinovosyldiacylglycerol. UDP-6-sulfoquinovose + 1,2-Diacyl-sn-glycerol <=> Sulfoquinovosyldiacylglycerol + UDP (R06867). Catalysed by sulfoquinovosyltransferase: 136456653, 136532326.
* Phosphatidylcholine <=> (9Z,12Z,15Z)-Octadecatrienoic acid. Phosphatidylcholine + H2O <=> 1-Acyl-sn-glycero-3-phosphocholine + (9Z,12Z,15Z)-Octadecatrienoic acid (R07859, EC 3.1.1.4). Catalysed by secretory phospholipase A2: 136474822, 136475145, 136538367; TAG lipase / steryl ester hydrolase / phospholipase A2 / LPA acyltransferase: 136450474, 136450596, 136459058.
* Phosphatidylcholine <=> (9Z,12Z,15Z)-Octadecatrienoic acid. Phosphatidylcholine + H2O <=> 2-Acyl-sn-glycero-3-phosphocholine + (9Z,12Z,15Z)-Octadecatrienoic acid (R07860, EC 3.1.1.32). Catalysed by phospholipase A1: 136479371, 136488036; phospholipase A1: 136497547, 136542145, 136550008.
* Phosphatidylethanolamine <=> 1,2-Diacyl-sn-glycerol. Phosphatidylethanolamine + H2O <=> 1,2-Diacyl-sn-glycerol + Ethanolamine phosphate (R02052, EC 3.1.4.3). Catalysed by phospholipase C: 136457959, 136459934, 136487222, 136494630, 136498783, 136499853, 136515116, 136515139, 136515362, 136517524, 136518756, 136530563, 136530564.
* Phosphatidyl-N-methylethanolamine <=> Phosphatidyl-N-dimethylethanolamine. S-Adenosyl-L-methionine + Phosphatidyl-N-methylethanolamine <=> S-Adenosyl-L-homocysteine + Phosphatidyl-N-dimethylethanolamine (R03424, EC 2.1.1.71). Catalysed by phosphatidyl-N-methylethanolamine N-methyltransferase: 136463780, 136499073.
* Phosphatidyl-N-dimethylethanolamine <=> Phosphatidylcholine. S-Adenosyl-L-methionine + Phosphatidyl-N-dimethylethanolamine <=> S-Adenosyl-L-homocysteine + Phosphatidylcholine (R01320, EC 2.1.1.71). Catalysed by phosphatidyl-N-methylethanolamine N-methyltransferase: 136463780, 136499073.
* Phosphatidylethanolamine <=> 1,2-Diacyl-sn-glycerol. CDP-ethanolamine + 1,2-Diacyl-sn-glycerol <=> CMP + Phosphatidylethanolamine (R02057, EC 2.7.8.1). Catalysed by ethanolaminephosphotransferase: 136466534, 136475548, 136521027, 136521057, 136527366, 136527421.
* Phosphatidylserine <=> Phosphatidylethanolamine. Phosphatidylethanolamine + L-Serine <=> Phosphatidylserine + Ethanolamine (R07376, EC 2.7.8.29). Catalysed by phosphatidylserine synthase 2: 136449672, 136461887, 136511632.
* ADP <=> ATP. ATP + NDP <=> ADP + Nucleoside triphosphate (R00331, EC 2.7.4.6). Catalysed by nucleoside-diphosphate kinase: 136504557, 136504847, 136505514, 136505538, 136505566, 136508023, 136508160, 136512185, 136533756, 136533761, 136540261.
* L-Ornithine <=> L-Glutamate 5-semialdehyde. L-Ornithine + 2-Oxoglutarate <=> L-Glutamate 5-semialdehyde + L-Glutamate (R00667, EC 2.6.1.13). Catalysed by ornithine--oxo-acid transaminase: 136476983, 136524563, 136537608.
* L-Glutamate 5-semialdehyde <=> L-Glutamyl 5-phosphate. L-Glutamate 5-semialdehyde + Orthophosphate + NADP+ <=> L-Glutamyl 5-phosphate + NADPH + H+ (R03313, EC 1.2.1.41). Catalysed by delta-1-pyrroline-5-carboxylate synthetase: 136450733, 136509905.
* N-Acetyl-L-glutamate 5-semialdehyde <=> N-Acetyl-L-glutamate 5-phosphate. N-Acetyl-L-glutamate 5-semialdehyde + Orthophosphate + NADP+ <=> N-Acetyl-L-glutamate 5-phosphate + NADPH + H+ (R03443, EC 1.2.1.38). Catalysed by N-acetyl-gamma-glutamyl-phosphate reductase: 136517812, 136538283, 136538622.
* L-Ornithine <=> Putrescine. L-Ornithine <=> Putrescine + CO2 (R00670, EC 4.1.1.17). Catalysed by ornithine decarboxylase: 136485241, 136546675, 136546678, 136546680, 136548862.
* N-Methylputrescine <=> 1-Methylpyrrolinium. N-Methylputrescine + Oxygen + H+ <=> 1-Methylpyrrolinium + Hydrogen peroxide + Ammonia (R04027, EC 1.4.3.21). Catalysed by primary-amine oxidase: 136467701, 136467711, 136490781, 136490787, 136494585, 136496779, 136542488, 136544464, 136547098.
* S-Adenosylmethioninamine + Putrescine <=> Spermidine. S-Adenosylmethioninamine + Putrescine <=> 5'-Methylthioadenosine + Spermidine (R01920, EC 2.5.1.16). Catalysed by spermidine synthase: 136466535, 136466961, 136475547, 136476151, 136476183, 136529248, 136545699, 136545776, 136551320, 136551335.
* sn-Glycerol 3-phosphate <=> Glycerone phosphate. sn-Glycerol 3-phosphate + NAD+ <=> Glycerone phosphate + NADH + H+ (R00842, EC 1.1.1.8). Catalysed by glycerol-3-phosphate dehydrogenase (NAD+): 136453156, 136453997, 136459226, 136459267, 136459876, 136502011, 136512145, 136512320, 136515937, 136545535.
* sn-Glycerol 3-phosphate <=> Glycerone phosphate. sn-Glycerol 3-phosphate + FAD <=> Glycerone phosphate + FADH2 (R00848, EC 1.1.5.3). Catalysed by glycerol-3-phosphate dehydrogenase: 136494482, 136495282.
* sn-Glycerol 3-phosphate <=> 1-Acyl-sn-glycerol 3-phosphate. sn-Glycerol 3-phosphate + Acyl-CoA <=> 1-Acyl-sn-glycerol 3-phosphate + CoA (R00851, EC 2.3.1.15). Catalysed by glycerol-3-phosphate O-acyltransferase 3/4: 136546884, 136550231; glycerol-3-phosphate acyltransferase: 136450752, 136451817, 136456870, 136458000, 136462455, 136470813, 136470913, 136476529, 136480798, 136480840, 136481469, 136483120, 136485646, 136485841, 136504166, 136509280, 136512837, 136512912, 136512968, 136513960, 136513992, 136514020, 136514378, 136517067, 136517350, 136534470, 136535147.
* sn-Glycerol 3-phosphate <=> 2-Acyl-sn-glycerol 3-phosphate. sn-Glycerol 3-phosphate + Acyl-CoA <=> 2-Acyl-sn-glycerol 3-phosphate + CoA (R06872, EC 2.3.1.198). Catalysed by glycerol-3-phosphate acyltransferase: 136450752, 136451817, 136456870, 136458000, 136462455, 136470813, 136470913, 136476529, 136480798, 136480840, 136481469, 136483120, 136485646, 136485841, 136504166, 136509280, 136512837, 136512912, 136512968, 136513960, 136513992, 136514020, 136514378, 136517067, 136517350, 136534470, 136535147.
* D-Ribulose 5-phosphate <=> D-Xylulose 5-phosphate (R01529, EC 5.1.3.1). Catalysed by ribulose-phosphate 3-epimerase: 136535653, 136546565, 136549988, 136551948.
* 4-Hydroxy-3-polyprenylbenzoate <=> 3,4-Dihydroxy-5-polyprenylbenzoate. 4-Hydroxy-3-polyprenylbenzoate + 2 Reduced [2Fe-2S] ferredoxin + Oxygen + 2 H+ <=> 3,4-Dihydroxy-5-polyprenylbenzoate + 2 Oxidized [2Fe-2S] ferredoxin + H2O (R08770, EC 1.14.15.45). Catalysed by 4-hydroxy-3-polyprenylbenzoate 5-hydroxylase / 2-methoxy-6-polyprenylphenol 4-hydroxylase: 136480400, 136504749, 136532854.
* 3,4-Dihydroxy-5-polyprenylbenzoate <=> 3-Methoxy-4-hydroxy-5-polyprenylbenzoate. 3,4-Dihydroxy-5-polyprenylbenzoate + S-Adenosyl-L-methionine <=> 3-Methoxy-4-hydroxy-5-polyprenylbenzoate + S-Adenosyl-L-homocysteine (R08771, EC 2.1.1.114). Catalysed by polyprenyldihydroxybenzoate methyltransferase / 3-demethylubiquinol 3-O-methyltransferase: 136519892, 136522058, 136528212.
* 3-Methoxy-4-hydroxy-5-polyprenylbenzoate <=> 2-Polyprenyl-6-methoxyphenol. 3-Methoxy-4-hydroxy-5-polyprenylbenzoate <=> 2-Polyprenyl-6-methoxyphenol + CO2 (R08772, EC 4.1.1.130). Catalysed by 4-hydroxy-3-methoxy-5-polyprenylbenzoate decarboxylase: 136492750, 136494074, 136497959.
* 2-Polyprenyl-6-methoxyphenol <=> 2-Polyprenyl-6-methoxy-1,4-benzoquinone. 2-Polyprenyl-6-methoxyphenol + Oxygen <=> 2-Polyprenyl-6-methoxy-1,4-benzoquinone + H2O (R08773, EC 1.14.13.-). Catalysed by 4-hydroxy-3-polyprenylbenzoate 5-hydroxylase / 2-methoxy-6-polyprenylphenol 4-hydroxylase: 136480400, 136504749, 136532854.
* 2-Polyprenyl-6-methoxy-1,4-benzoquinone <=> 2-Polyprenyl-3-methyl-6-methoxy-1,4-benzoquinone. 2-Polyprenyl-6-methoxy-1,4-benzoquinone + S-Adenosyl-L-methionine <=> 2-Polyprenyl-3-methyl-6-methoxy-1,4-benzoquinone + S-Adenosyl-L-homocysteine (R08774). Catalysed by 2-methoxy-6-polyprenyl-1,4-benzoquinol methylase: 136460000, 136531117.
* 2-Polyprenyl-3-methyl-5-hydroxy-6-methoxy-1,4-benzoquinone <=> Ubiquinone. 2-Polyprenyl-3-methyl-5-hydroxy-6-methoxy-1,4-benzoquinone + S-Adenosyl-L-methionine <=> Ubiquinone + S-Adenosyl-L-homocysteine (R08781, EC 2.1.1.64). Catalysed by polyprenyldihydroxybenzoate methyltransferase / 3-demethylubiquinol 3-O-methyltransferase: 136519892, 136522058, 136528212.
* D-Fructose 6-phosphate <=> D-Fructose 1,6-bisphosphate. ATP + D-Fructose 6-phosphate <=> ADP + D-Fructose 1,6-bisphosphate (R00756, EC 2.7.1.11). Catalysed by 6-phosphofructokinase 1: 136450427, 136456510, 136461579, 136478877, 136489257, 136493114, 136493122, 136496857, 136501676, 136502326, 136513150, 136513218, 136516816, 136517985, 136518009, 136520115, 136520382, 136528204, 136539102, 136541951, 136551773.
* D-Fructose 1,6-bisphosphate <=> Glycerone phosphate + D-Glyceraldehyde 3-phosphate (R01068, EC 4.1.2.13). Catalysed by fructose-bisphosphate aldolase, class I: 136450953, 136450985, 136467045, 136483570, 136486423, 136486486, 136504454, 136504590, 136507970, 136508029, 136520618, 136525249, 136527188.
* D-Glyceraldehyde 3-phosphate <=> Glycerone phosphate (R01015, EC 5.3.1.1). Catalysed by triosephosphate isomerase (TIM): 136450724, 136451632, 136456803, 136457769, 136457771, 136532104, 136532105, 136550070, 136550071.
* D-Glyceraldehyde 3-phosphate <=> 3-Phospho-D-glyceroyl phosphate. D-Glyceraldehyde 3-phosphate + Orthophosphate + NAD+ <=> 3-Phospho-D-glyceroyl phosphate + NADH + H+ (R01061, EC 1.2.1.12). Catalysed by glyceraldehyde 3-phosphate dehydrogenase (phosphorylating): 136466696, 136475866, 136476656, 136477629, 136477633, 136511633, 136520287, 136520423, 136520518, 136529883.
* D-Glyceraldehyde 3-phosphate + D-Fructose 6-phosphate <=> D-Erythrose 4-phosphate + D-Xylulose 5-phosphate. D-Fructose 6-phosphate + D-Glyceraldehyde 3-phosphate <=> D-Erythrose 4-phosphate + D-Xylulose 5-phosphate (R01067, EC 2.2.1.1). Catalysed by transketolase: 136496360, 136497432, 136512592, 136523245, 136526853.
* D-Glyceraldehyde 3-phosphate + Sedoheptulose 7-phosphate <=> D-Xylulose 5-phosphate + D-Ribose 5-phosphate. Sedoheptulose 7-phosphate + D-Glyceraldehyde 3-phosphate <=> D-Ribose 5-phosphate + D-Xylulose 5-phosphate (R01641, EC 2.2.1.1). Catalysed by transketolase: 136496360, 136497432, 136512592, 136523245, 136526853.
* D-Ribose 5-phosphate <=> 5-Phospho-alpha-D-ribose 1-diphosphate. ATP + D-Ribose 5-phosphate <=> AMP + 5-Phospho-alpha-D-ribose 1-diphosphate (R01049, EC 2.7.6.1). Catalysed by ribose-phosphate pyrophosphokinase: 136462531, 136520342, 136521285, 136527881, 136535465.
* D-Ribose 5-phosphate <=> D-Ribulose 5-phosphate (R01056, EC 5.3.1.6). Catalysed by ribose 5-phosphate isomerase A: 136458459, 136483509, 136487690, 136541499.
* D-Glyceraldehyde 3-phosphate + Sedoheptulose 7-phosphate <=> D-Erythrose 4-phosphate + D-Fructose 6-phosphate. Sedoheptulose 7-phosphate + D-Glyceraldehyde 3-phosphate <=> D-Erythrose 4-phosphate + D-Fructose 6-phosphate (R08575, EC 2.2.1.2). Catalysed by transaldolase: 136451048, 136459862, 136472160, 136472241, 136502150.
* D-Fructose 6-phosphate <=> D-Fructose 1,6-bisphosphate. D-Fructose 1,6-bisphosphate + H2O <=> D-Fructose 6-phosphate + Orthophosphate (R00762, EC 3.1.3.11). Catalysed by fructose-1,6-bisphosphatase I: 136450828, 136456900, 136467085, 136501937, 136514008, 136514415, 136516877, 136522800, 136526902, 136527015, 136540190, 136540885.
* D-Fructose 6-phosphate <=> D-Fructose 1,6-bisphosphate. Diphosphate + D-Fructose 6-phosphate <=> Orthophosphate + D-Fructose 1,6-bisphosphate (R00764, EC 2.7.1.90). Catalysed by diphosphate-dependent phosphofructokinase: 136464268, 136464328, 136474739, 136474749, 136499017, 136520215, 136520347, 136527805, 136541826, 136551576.
* 2-Oxoadipate <=> Glutaryl-CoA. 2-Oxoadipate + CoA + NAD+ <=> Glutaryl-CoA + CO2 + NADH + H+ (R01933, EC 1.2.1.-). Catalysed by dihydrolipoyl dehydrogenase: 136449922, 136449943, 136510535, 136512245, 136512484, 136516700, 136516838; 2-oxoglutarate dehydrogenase E2 component (dihydrolipoamide succinyltransferase): 136491313, 136494817.
* L-2-Aminoadipate 6-semialdehyde <=> N6-(L-1,3-Dicarboxypropyl)-L-lysine. N6-(L-1,3-Dicarboxypropyl)-L-lysine + NAD+ + H2O <=> L-Glutamate + L-2-Aminoadipate 6-semialdehyde + NADH + H+ (R02313, EC 1.5.1.9). Catalysed by alpha-aminoadipic semialdehyde synthase: 136478215, 136478247.
* N6-(L-1,3-Dicarboxypropyl)-L-lysine <=> L-Lysine. N6-(L-1,3-Dicarboxypropyl)-L-lysine + NADP+ + H2O <=> L-Lysine + 2-Oxoglutarate + NADPH + H+ (R00716, EC 1.5.1.8). Catalysed by alpha-aminoadipic semialdehyde synthase: 136478215, 136478247.
* L-2-Aminoadipate <=> L-2-Aminoadipate 6-semialdehyde. L-2-Aminoadipate 6-semialdehyde + NAD+ + H2O <=> L-2-Aminoadipate + NADH + H+ (R03102, EC 1.2.1.31). Catalysed by aldehyde dehydrogenase family 7 member A1: 136535291, 136541987, 136549888.
* L-2-Aminoadipate <=> L-2-Aminoadipate 6-semialdehyde. L-2-Aminoadipate 6-semialdehyde + NADP+ + H2O <=> L-2-Aminoadipate + NADPH + H+ (R03103, EC 1.2.1.31). Catalysed by aldehyde dehydrogenase family 7 member A1: 136535291, 136541987, 136549888.
* Indole <=> L-Tryptophan. L-Serine + Indole <=> L-Tryptophan + H2O (R00674, EC 4.2.1.20). Catalysed by tryptophan synthase alpha chain: 136544731, 136545321, 136551002; tryptophan synthase beta chain: 136476527, 136500347; tryptophan synthase beta chain: 136521971, 136527579, 136528792.
* S-Adenosyl-L-methionine <=> S-Adenosylmethioninamine. S-Adenosyl-L-methionine + H+ <=> S-Adenosylmethioninamine + CO2 (R00178, EC 4.1.1.50). Catalysed by S-adenosylmethionine decarboxylase: 136477686, 136490889, 136496446, 136530826, 136541964.
* Gibberellin A9 <=> Gibberellin A51. Gibberellin A9 + 2-Oxoglutarate + Oxygen <=> Gibberellin A51 + Succinate + CO2 (R06337, EC 1.14.11.13). Catalysed by gibberellin 2beta-dioxygenase: 136451404, 136453008, 136453265, 136459042, 136460564, 136460565, 136464692, 136467318, 136467329, 136474291, 136477741, 136478488, 136491060, 136498141, 136499816, 136499817, 136511170, 136513689, 136514013, 136514395, 136517420, 136517673, 136517709, 136517729, 136518090, 136524522, 136524523, 136524524, 136534525, 136550748.
* Gibberellin A51 <=> Gibberellin A51-catabolite (R06343, EC 1.14.11.13). Catalysed by gibberellin 2beta-dioxygenase: 136451404, 136453008, 136453265, 136459042, 136460564, 136460565, 136464692, 136467318, 136467329, 136474291, 136477741, 136478488, 136491060, 136498141, 136499816, 136499817, 136511170, 136513689, 136514013, 136514395, 136517420, 136517673, 136517709, 136517729, 136518090, 136524522, 136524523, 136524524, 136534525, 136550748.
* L-Arginine <=> Urea + L-Ornithine. L-Arginine + H2O <=> L-Ornithine + Urea (R00551, EC 3.5.3.1). Catalysed by arginase: 136492930, 136495208.
* L-Arginine <=> Agmatine. L-Arginine <=> Agmatine + CO2 (R00566, EC 4.1.1.19). Catalysed by arginine decarboxylase: 136523080, 136529216.
* Agmatine <=> N-Carbamoylputrescine. Agmatine + H2O <=> N-Carbamoylputrescine + Ammonia (R01416, EC 3.5.3.12). Catalysed by agmatine deiminase: 136495469.
* Isocitrate <=> 2-Oxoglutarate. Isocitrate + NAD+ <=> 2-Oxoglutarate + CO2 + NADH + H+ (R00709, EC 1.1.1.41). Catalysed by isocitrate dehydrogenase (NAD+): 136451945, 136455935, 136466373, 136467239, 136477618, 136493141, 136496691.
* Isocitrate <=> Oxalosuccinate. Isocitrate + NADP+ <=> Oxalosuccinate + NADPH + H+ (R01899, EC 1.1.1.42). Catalysed by isocitrate dehydrogenase: 136452618, 136493225, 136493318, 136511339, 136512750, 136515088, 136516286.
* Oxalosuccinate <=> 2-Oxoglutarate. Oxalosuccinate <=> 2-Oxoglutarate + CO2 (R00268, EC 1.1.1.42). Catalysed by isocitrate dehydrogenase: 136452618, 136493225, 136493318, 136511339, 136512750, 136515088, 136516286.
* (S)-Malate <=> Fumarate. (S)-Malate <=> Fumarate + H2O (R01082, EC 4.2.1.2). Catalysed by fumarate hydratase, class II: 136530874, 136531341, 136543041.
* D-Glucose 1-phosphate <=> ADP-glucose. ADP-glucose + H2O <=> AMP + D-Glucose 1-phosphate (R00951, EC 3.6.1.21). Catalysed by ADP-sugar diphosphatase: 136508467, 136527411.
* D-Glucose 1-phosphate <=> alpha-D-Glucose 6-phosphate (R00959, EC 5.4.2.2). Catalysed by phosphoglucomutase: 136456237, 136472474, 136474771, 136475379, 136481598, 136534379, 136542828.
* alpha-D-Glucose 6-phosphate <=> beta-D-Glucose 6-phosphate (R02739, EC 5.1.3.15, 5.3.1.9). Catalysed by glucose-6-phosphate 1-epimerase: 136456313, 136462810, 136462883, 136465519, 136471817, 136471909, 136488484, 136491384, 136492628, 136497324, 136497336, 136497827, 136500846, 136517156, 136543654, 136548229; glucose-6-phosphate isomerase: 136516865, 136542032, 136549914.
* beta-D-Glucose 6-phosphate <=> D-Glucono-1,5-lactone 6-phosphate. beta-D-Glucose 6-phosphate + NADP+ <=> D-Glucono-1,5-lactone 6-phosphate + NADPH + H+ (R02736, EC 1.1.1.363, 1.1.1.49). Catalysed by glucose-6-phosphate 1-dehydrogenase: 136477628, 136477632, 136490835, 136494660, 136495567, 136496413, 136496759, 136532323, 136540026, 136545944.
* D-Glucono-1,5-lactone 6-phosphate <=> 6-Phospho-D-gluconate. D-Glucono-1,5-lactone 6-phosphate + H2O <=> 6-Phospho-D-gluconate (R02035, EC 3.1.1.31). Catalysed by 6-phosphogluconolactonase: 136494529, 136495723, 136502136, 136503911, 136507120, 136529424, 136542583, 136542911, 136547173, 136550041.
* 6-Phospho-D-gluconate <=> D-Ribulose 5-phosphate. 6-Phospho-D-gluconate + NADP+ <=> D-Ribulose 5-phosphate + CO2 + NADPH + H+ (R01528, EC 1.1.1.44). Catalysed by 6-phosphogluconate dehydrogenase: 136451078, 136482050, 136484959, 136485000, 136520445, 136520610, 136527092.
* 6-Phospho-D-gluconate <=> D-Ribulose 5-phosphate. 6-Phospho-D-gluconate + NAD+ <=> D-Ribulose 5-phosphate + CO2 + NADH + H+ (R10221, EC 1.1.1.343). Catalysed by 6-phosphogluconate dehydrogenase: 136451078, 136482050, 136484959, 136485000, 136520445, 136520610, 136527092.
* beta-D-Glucose 6-phosphate <=> D-Glucono-1,5-lactone 6-phosphate. beta-D-Glucose 6-phosphate + NAD+ <=> D-Glucono-1,5-lactone 6-phosphate + NADH + H+ (R10907, EC 1.1.1.363). Catalysed by glucose-6-phosphate 1-dehydrogenase: 136477628, 136477632, 136490835, 136494660, 136495567, 136496413, 136496759, 136532323, 136540026, 136545944.
* alpha-D-Glucose 6-phosphate <=> beta-D-Fructose 6-phosphate (R02740, EC 5.3.1.9). Catalysed by glucose-6-phosphate isomerase: 136516865, 136542032, 136549914.
* alpha-D-Glucose 6-phosphate <=> D-Fructose 6-phosphate (R13199, EC 5.3.1.9). Catalysed by glucose-6-phosphate isomerase: 136516865, 136542032, 136549914.
* D-Glucose 1-phosphate <=> D-Glucose 6-phosphate (R08639, EC 5.4.2.2). Catalysed by phosphoglucomutase: 136456237, 136472474, 136474771, 136475379, 136481598, 136534379, 136542828.
* D-Glucose 6-phosphate <=> D-Glucose. ATP + D-Glucose <=> ADP + D-Glucose 6-phosphate (R00299, EC 2.7.1.1). Catalysed by hexokinase: 136450439, 136450561, 136451096, 136455066, 136456528, 136457121, 136511932, 136513222, 136513590, 136514069, 136514118, 136517053, 136517648, 136517786.
* D-Gluconic acid <=> 6-Phospho-D-gluconate. ATP + D-Gluconic acid <=> ADP + 6-Phospho-D-gluconate (R01737, EC 2.7.1.12). Catalysed by gluconokinase: 136523269, 136527522, 136529014.
* D-Glucose 6-phosphate <=> D-Fructose 6-phosphate (R00771, EC 5.3.1.9). Catalysed by glucose-6-phosphate isomerase: 136516865, 136542032, 136549914.
* D-Glucose 6-phosphate <=> 1D-myo-Inositol 3-phosphate (R07324, EC 5.5.1.4). Catalysed by myo-inositol-1-phosphate synthase: 136490066, 136551037, 136551158.
* 1D-myo-Inositol 3-phosphate <=> myo-Inositol. 1D-myo-Inositol 3-phosphate + H2O <=> myo-Inositol + Orthophosphate (R01187, EC 3.1.3.25). Catalysed by myo-inositol-1(or 4)-monophosphatase: 136468607; inositol-phosphate phosphatase / L-galactose 1-phosphate phosphatase: 136472011, 136538268, 136538678; inositol-phosphate phosphatase / L-galactose 1-phosphate phosphatase / histidinol-phosphatase: 136458031.
* 1D-myo-Inositol 3-phosphate <=> myo-Inositol. ATP + myo-Inositol <=> ADP + 1D-myo-Inositol 3-phosphate (R07279, EC 2.7.1.64). Catalysed by 1D-myo-inositol 3-kinase: 136456457.
* Starch <=> D-Glucose 1-phosphate. Starch + Orthophosphate <=> Amylose + D-Glucose 1-phosphate (R02111, EC 2.4.1.1). Catalysed by glycogen phosphorylase: 136450739, 136450750, 136456853, 136467906, 136517422, 136531371, 136531373; 4-alpha-glucanotransferase: 136534449, 136542648, 136542763, 136552777.
* Starch <=> Maltose + Dextrin. Starch <=> Dextrin + Maltose (R02112, EC 3.2.1.1, 3.2.1.2). Catalysed by alpha-amylase: 136456456, 136456460, 136467800, 136467801, 136467813, 136478160, 136494862, 136494867, 136497485, 136499983, 136500363, 136500371, 136500478, 136541918, 136542017, 136549898; beta-amylase: 136449440, 136461484, 136475587, 136487538, 136536428, 136539745, 136540202, 136541743, 136546903, 136549016, 136553250.
* Maltodextrin <=> Maltose. Maltodextrin + H2O <=> Maltose (R11262, EC 3.2.1.1, 3.2.1.2). Catalysed by alpha-amylase: 136456456, 136456460, 136467800, 136467801, 136467813, 136478160, 136494862, 136494867, 136497485, 136499983, 136500363, 136500371, 136500478, 136541918, 136542017, 136549898; beta-amylase: 136449440, 136461484, 136475587, 136487538, 136536428, 136539745, 136540202, 136541743, 136546903, 136549016, 136553250.
* alpha,alpha-Trehalose <=> D-Glucose. alpha,alpha-Trehalose + H2O <=> 2 D-Glucose (R00010, EC 3.2.1.28). Catalysed by alpha,alpha-trehalase: 136539489, 136541671, 136545783.
* Naringenin <=> Eriodictyol. Naringenin + [Reduced NADPH---hemoprotein reductase] + Oxygen <=> Eriodictyol + [Oxidized NADPH---hemoprotein reductase] + H2O (R02442, EC 1.14.14.81, 1.14.14.82). Catalysed by flavonoid 3'-monooxygenase: 136462318, 136463721, 136477613, 136477614, 136480697, 136512247, 136516893, 136517003, 136517739, 136525850; flavonoid 3',5'-hydroxylase: 136531843, 136544535, 136544543.
* Eriodictyol <=> Taxifolin. Eriodictyol + 2-Oxoglutarate + Oxygen <=> Taxifolin + Succinate + CO2 (R03640, EC 1.14.11.9). Catalysed by naringenin 3-dioxygenase: 136473396, 136493985, 136493986, 136493989, 136494229, 136494286, 136497056, 136497399, 136497660.
* Taxifolin <=> Quercetin. Taxifolin + 2-Oxoglutarate + Oxygen <=> Quercetin + Succinate + CO2 + H2O (R02160, EC 1.14.20.6). Catalysed by flavonol synthase: 136451398, 136464571, 136508464.
* Isoquercitrin <=> Rutin. Isoquercitrin + UDP-L-rhamnose <=> Rutin + UDP (R04900, EC 2.4.1.159). Catalysed by flavonol-3-O-glucoside L-rhamnosyltransferase: 136487683, 136487684, 136487697, 136487781.
* Quercetin <=> Myricetin. Quercetin + [Reduced NADPH---hemoprotein reductase] + Oxygen <=> Myricetin + [Oxidized NADPH---hemoprotein reductase] + H2O (R10258, EC 1.14.14.81). Catalysed by flavonoid 3',5'-hydroxylase: 136531843, 136544535, 136544543.
* Taxifolin <=> Dihydromyricetin. Taxifolin + [Reduced NADPH---hemoprotein reductase] + Oxygen <=> Dihydromyricetin + [Oxidized NADPH---hemoprotein reductase] + H2O (R03639, EC 1.14.14.81). Catalysed by flavonoid 3',5'-hydroxylase: 136531843, 136544535, 136544543.
* Dihydromyricetin <=> Myricetin. Dihydromyricetin + 2-Oxoglutarate + Oxygen <=> Myricetin + Succinate + CO2 + H2O (R06539, EC 1.14.20.6). Catalysed by flavonol synthase: 136451398, 136464571, 136508464.
* Eriodictyol <=> Pentahydroxyflavanone. Eriodictyol + [Reduced NADPH---hemoprotein reductase] + Oxygen <=> Pentahydroxyflavanone + [Oxidized NADPH---hemoprotein reductase] + H2O (R04902, EC 1.14.14.81). Catalysed by flavonoid 3',5'-hydroxylase: 136531843, 136544535, 136544543.
* Pentahydroxyflavanone <=> Dihydromyricetin. Pentahydroxyflavanone + 2-Oxoglutarate + Oxygen <=> Dihydromyricetin + Succinate + CO2 (R05039, EC 1.14.11.9). Catalysed by naringenin 3-dioxygenase: 136473396, 136493985, 136493986, 136493989, 136494229, 136494286, 136497056, 136497399, 136497660.
* Eriodictyol <=> Luteolin. Eriodictyol + [Reduced NADPH---hemoprotein reductase] + Oxygen <=> Luteolin + [Oxidized NADPH---hemoprotein reductase] + 2 H2O (R12279, EC 1.14.19.76). Catalysed by flavone synthase II: 136492961.
* Apigenin <=> Luteolin. Apigenin + [Reduced NADPH---hemoprotein reductase] + Oxygen <=> Luteolin + [Oxidized NADPH---hemoprotein reductase] + H2O (R06537, EC 1.14.14.81, 1.14.14.82). Catalysed by flavonoid 3'-monooxygenase: 136462318, 136463721, 136477613, 136477614, 136480697, 136512247, 136516893, 136517003, 136517739, 136525850; flavonoid 3',5'-hydroxylase: 136531843, 136544535, 136544543.
* Naringenin <=> Sakuranetin. S-Adenosyl-L-methionine + Naringenin <=> S-Adenosyl-L-homocysteine + Sakuranetin (R09791, EC 2.1.1.232). Catalysed by naringenin 7-O-methyltransferase: 136467761.
* Naringenin <=> Apigenin. Naringenin + [Reduced NADPH---hemoprotein reductase] + Oxygen <=> Apigenin + [Oxidized NADPH---hemoprotein reductase] + 2 H2O (R12278, EC 1.14.19.76). Catalysed by flavone synthase II: 136492961.
* Succinate <=> Succinyl-CoA. GTP + Succinate + CoA <=> GDP + Orthophosphate + Succinyl-CoA (R00432, EC 6.2.1.4). Catalysed by succinyl-CoA synthetase alpha subunit: 136542530, 136550327; succinyl-CoA synthetase beta subunit: 136477787.
* Succinate <=> Succinyl-CoA. ITP + Succinate + CoA <=> IDP + Orthophosphate + Succinyl-CoA (R00727, EC 6.2.1.4). Catalysed by succinyl-CoA synthetase alpha subunit: 136542530, 136550327; succinyl-CoA synthetase beta subunit: 136477787.
* Succinate <=> Fumarate. Quinone + Succinate <=> Hydroquinone + Fumarate (R02164, EC 1.3.5.1). Catalysed by succinate dehydrogenase (ubiquinone) flavoprotein subunit: 136549356, 136549357; succinate dehydrogenase (ubiquinone) iron-sulfur subunit: 136476647, 136476652, 136501215; succinate dehydrogenase (ubiquinone) cytochrome b560 subunit: 136496645, 136538905; succinate dehydrogenase (ubiquinone) subunit 4: 136517240.
* O-Phospho-L-homoserine <=> L-Cystathionine. O-Phospho-L-homoserine + L-Cysteine <=> L-Cystathionine + Orthophosphate (R13363, EC 2.5.1.160). Catalysed by plant cystathionine gamma-synthase: 136530790, 136543734, 136544423.
* L-Threonine <=> Glycine. L-Threonine <=> Glycine + Acetaldehyde (R00751, EC 4.1.2.48). Catalysed by threonine aldolase: 136493297, 136493732, 136496869, 136497081, 136534762.
* L-Threonine <=> 2-Oxobutanoate. L-Threonine <=> 2-Oxobutanoate + Ammonia (R00996, EC 4.3.1.19). Catalysed by threonine dehydratase: 136458329, 136474713, 136475410, 136510492, 136538193.
* Abscisate <=> 8'-Hydroxyabscisate. Abscisate + [Reduced NADPH---hemoprotein reductase] + Oxygen <=> 8'-Hydroxyabscisate + [Oxidized NADPH---hemoprotein reductase] + H2O (R07202, EC 1.14.14.137). Catalysed by (+)-abscisic acid 8'-hydroxylase: 136467536, 136467551, 136473186, 136500395, 136546360, 136551914.
* dTDP-L-rhamnose <=> dTDP-4-oxo-6-deoxy-D-glucose. dTDP-L-rhamnose + NADP+ <=> dTDP-4-oxo-6-deoxy-D-glucose + NADPH + H+ (R08935, EC 1.1.1.-). Catalysed by 3,5-epimerase/4-reductase: 136473746.
* Geranyl diphosphate <=> (+)-Linalool. Geranyl diphosphate + H2O <=> (+)-Linalool + Diphosphate (R07631, EC 4.2.3.25). Catalysed by (3S)-linalool synthase: 136462581, 136470963.
* Geranyl diphosphate <=> all-trans-Nonaprenyl diphosphate. Geranyl diphosphate + 7 Isopentenyl diphosphate <=> all-trans-Nonaprenyl diphosphate + 7 Diphosphate (R09250, EC 2.5.1.84). Catalysed by all-trans-nonaprenyl-diphosphate synthase: 136509284.
* delta-Carotene <=> epsilon-Carotene (R07840, EC 5.5.1.18). Catalysed by lycopene epsilon-cyclase: 136450070, 136456162, 136456164.
* beta-Carotene <=> 9-cis-beta-Carotene (R10282, EC 5.2.1.14). Catalysed by beta-carotene isomerase: 136484045, 136485292.
* 9-cis-beta-Carotene <=> 9-cis-10'-Apo-beta-carotenal. 9-cis-beta-Carotene + Oxygen <=> 9-cis-10'-Apo-beta-carotenal + beta-Ionone (R10557, EC 1.13.11.68). Catalysed by 9-cis-beta-carotene 9',10'-cleaving dioxygenase: 136494337, 136494741, 136497907.
* 9-cis-10'-Apo-beta-carotenal <=> Carlactone. 9-cis-10'-Apo-beta-carotenal + 2 Oxygen <=> Carlactone + (2E,4E,6E)-7-Hydroxy-4-methylhepta-2,4,6-trienal (R10558, EC 1.13.11.69). Catalysed by carlactone synthase / all-trans-10'-apo-beta-carotenal 13,14-cleaving dioxygenase: 136452961, 136453219, 136460995, 136480067, 136547262.
* Links Echinenone and 3'-Hydroxyechinenone. Echinenone + 2 Reduced ferredoxin + H+ + Oxygen <=> 3'-Hydroxyechinenone + 2 Oxidized ferredoxin + H2O (R07561, EC 1.14.15.24). Catalysed by beta-carotene 3-hydroxylase: 136493514, 136509058, 136540749.
* Links 3'-Hydroxyechinenone and Adonixanthin. 3'-Hydroxyechinenone + 2 Reduced ferredoxin + H+ + Oxygen <=> Adonixanthin + 2 Oxidized ferredoxin + H2O (R07569, EC 1.14.15.24). Catalysed by beta-carotene 3-hydroxylase: 136493514, 136509058, 136540749.
* Echinenone <=> 3-Hydroxyechinenone. Echinenone + 2 Reduced ferredoxin + H+ + Oxygen <=> 3-Hydroxyechinenone + 2 Oxidized ferredoxin + H2O (R07562, EC 1.14.15.24). Catalysed by beta-carotene 3-hydroxylase: 136493514, 136509058, 136540749.
* 3-Hydroxyechinenone <=> Adonixanthin. 3-Hydroxyechinenone + 2 Reduced ferredoxin + H+ + Oxygen <=> Adonixanthin + 2 Oxidized ferredoxin + H2O (R07570, EC 1.14.15.24). Catalysed by beta-carotene 3-hydroxylase: 136493514, 136509058, 136540749.
* Dihydrokaempferol <=> Taxifolin. Dihydrokaempferol + [Reduced NADPH---hemoprotein reductase] + Oxygen <=> Taxifolin + [Oxidized NADPH---hemoprotein reductase] + H2O (R03124, EC 1.14.14.81, 1.14.14.82). Catalysed by flavonoid 3'-monooxygenase: 136462318, 136463721, 136477613, 136477614, 136480697, 136512247, 136516893, 136517003, 136517739, 136525850; flavonoid 3',5'-hydroxylase: 136531843, 136544535, 136544543.
* Dihydrokaempferol <=> Kaempferol. Dihydrokaempferol + 2-Oxoglutarate + Oxygen <=> Kaempferol + Succinate + CO2 + H2O (R03126, EC 1.14.20.6). Catalysed by flavonol synthase: 136451398, 136464571, 136508464.
* Kaempferol <=> Quercetin. Kaempferol + [Reduced NADPH---hemoprotein reductase] + Oxygen <=> Quercetin + [Oxidized NADPH---hemoprotein reductase] + H2O (R06538, EC 1.14.14.81, 1.14.14.82). Catalysed by flavonoid 3'-monooxygenase: 136462318, 136463721, 136477613, 136477614, 136480697, 136512247, 136516893, 136517003, 136517739, 136525850; flavonoid 3',5'-hydroxylase: 136531843, 136544535, 136544543.
* Kaempferol 3-O-glucoside <=> Kaempferol-3-O-rutinoside. Kaempferol 3-O-glucoside + UDP-L-rhamnose <=> Kaempferol-3-O-rutinoside + UDP (R12046, EC 2.4.1.159). Catalysed by flavonol-3-O-glucoside L-rhamnosyltransferase: 136487683, 136487684, 136487697, 136487781.
* cis-3,4-Leucopelargonidin <=> Dihydrokaempferol. cis-3,4-Leucopelargonidin + 2-Oxoglutarate + Oxygen <=> Dihydrokaempferol + Succinate + CO2 + H2O (R06540, EC 1.14.20.4). Catalysed by anthocyanidin synthase: 136462414.
* Pelargonidin <=> Pelargonidin 3-O-glucoside. Pelargonidin + UDP-glucose <=> Pelargonidin 3-O-glucoside + UDP (R06534, EC 2.4.1.115). Catalysed by anthocyanidin 3-O-glucosyltransferase: 136522343, 136522986, 136524488, 136526772, 136528746, 136547155, 136547162.
* Fe-coproporphyrin III <=> Coproporphyrin III. Fe-coproporphyrin III + 2 H+ <=> Coproporphyrin III + Fe2+ (R11329, EC 4.99.1.9). Catalysed by protoporphyrin/coproporphyrin ferrochelatase: 136466428, 136467154, 136470806, 136470893, 136473887, 136477515, 136534237, 136541823, 136549740.
